Terpenoid backbone biosynthesis in Streptococcus agalactiae GB00654
Subsystem of AGORA2 Streptococcus agalactiae GB00654, a genome-scale metabolic model of Streptococcus agalactiae GB00654, version 2.01. It holds 7 reactions and 5 genes.

- 2-trans,6-trans,10-trans-geranylgeranyl diphosphate(3-) + Isopentenyl diphosphate → all-trans-Pentaprenyl diphosphate + Diphosphate in the cytosol. geranylgeranyltranstransferase (EC 2.5.1.81), encoded by SAG0337_RS117825.
- Isopentenyl diphosphate + all-trans-Pentaprenyl diphosphate → all-trans-Hexaprenyl diphosphate + Diphosphate in the cytosol. trans-pentaprenyltranstransferase (EC 2.5.1.90), encoded by SAG0337_RS117825.
- all-trans-Hexaprenyl diphosphate + Isopentenyl diphosphate → all-trans-Heptaprenyl diphosphate + Diphosphate in the cytosol. trans-hexaprenyltranstransferase (EC 2.5.1.30), encoded by SAG0337_RS117825 and unknown gene.
- all-trans-Heptaprenyl diphosphate + Isopentenyl diphosphate → all-trans-Octaprenyl diphosphate + Diphosphate in the cytosol. all-trans-Heptaprenyltransferase (EC 2.5.1.90), no gene assigned.
- Dimethylallyl diphosphate + Leachianone G ⇌ Diphosphate + Sophoraflavanone G in the cytosol. dimethylallyl-diphosphate:leachianone-G 2-dimethylallyltransferase, encoded by SAG0337_RS120190.
- 2-C-methyl-D-erythritol 4-phosphate + CTP + H+ → 4-(cytidine 5-diphospho)-2-C-methyl-D-erythritol + Diphosphate in the cytosol. 2-C-methyl-D-erythritol 4-phosphate cytidylyltransferase (EC 2.7.7.60), encoded by SAG0337_RS119805 or WP_001865311.1.
- H2O + O2 + Prenyl-L-cysteine → L-cysteine + Hydrogen peroxide + Prenal in the cytosol. S-prenyl-L-cysteine:oxygen oxidoreductase, encoded by WP_000438899.1.

Genes: SAG0337_RS117825, SAG0337_RS120190, SAG0337_RS119805, WP_001865311.1, WP_000438899.1